Dipeptidases in Saccharomyces cerevisiae S288C
Subsystem of Model Exported from COBRA Toolbox (hongzhonglu/yeast_GEM_multi_omics_analysis), a genome-scale metabolic model of Saccharomyces cerevisiae S288C. It holds 10 reactions and 2 genes.

1. Methionine aminopeptidase 2 (MAP 2) (MetAP 2) (EC 3.4.11.18) (Peptidase M) (r_4156)
   H2O + Met-Ala <=> L-methionine + L-alanine  (cytoplasm)
   Genes: MAP2 or MAP1
   Note: added after new annotation (PR #142)

2. dipeptidase (r_4362)
   H2O + Gly-Met => L-methionine + L-glycine  (cytoplasm)

3. dipeptidase (r_4386)
   H2O + Ala-Asp => L-aspartate + L-alanine  (cytoplasm)

4. L-alanyl-gamma-L-glutamate peptidase (r_4409)
   H2O + Ala-Glu => L-glutamate + L-alanine  (cytoplasm)

5. cytosol nonspecific dipeptidase (r_4414)
   H2O + Ala-Gln => L-glutamine + L-alanine  (cytoplasm)

6. Cytosol non-specific dipeptidase (r_4415)
   H2O + Ala-His => L-histidine + L-alanine  (cytoplasm)

7. Cytosol non-specific dipeptidase (r_4416)
   H2O + Ala-Thr => L-alanine + L-threonine  (cytoplasm)

8. Cytosol non-specific dipeptidase (r_4417)
   H2O + Gly-Asn => L-asparagine + L-glycine  (cytoplasm)

9. Cytosol non-specific dipeptidase (r_4418)
   H2O + Gly-Gln => L-glutamine + L-glycine  (cytoplasm)

10. cytosol nonspecific dipeptidase (r_4439)
   H2O + Gly-Glu => L-glutamate + L-glycine  (cytoplasm)

Genes: MAP2, MAP1